AGORA2 Clostridium botulinum E1 str BoNT E Beluga: Inositol phosphate metabolism
Organism: Clostridium botulinum E1 str BoNT E Beluga
7 reactions and 7 genes.

1. inositol 2 dehydrogenase (INS2D), EC 1.1.1.18
   myo-inositol + NAD+ -> 2-Inosose + H+ + NADH  (cytosol)
   Genes: g.2143.peg.2835 or g.2143.peg.2752
   MetaNetX MNXR3109

2. 2-Inosose dehydratase (2INSD), EC 4.2.1.44
   2-Inosose -> D-2,3-Diketo 4-deoxy-epi-inositol + H2O  (cytosol)
   Genes: g.2143.peg.1098
   MetaNetX MNXR73960

3. D-2,3-Diketo 4-deoxy-epi-inositol dehydratase (DKDID), EC 3.7.1
   D-2,3-Diketo 4-deoxy-epi-inositol + H2O -> 2-deoxy-5-keto-D-gluconic acid + H+  (cytosol)
   Genes: g.2143.peg.1560
   MetaNetX MNXR87216

4. 5-deoxy-glucuronate isomerase (EC 5.3.1.-) (5DGCLURI), EC 5.3.1.30
   5-Deoxy glucuronic acid <-> 2-deoxy-5-keto-D-gluconic acid  (cytosol)
   Genes: g.2143.peg.1939
   MetaNetX MNXR18179

5. 2-Deoxy-5-Keto-D-gluconate kinase (D5KGK), EC 2.7.1.92
   ATP + 2-deoxy-5-keto-D-gluconic acid -> ADP + 6-phosphonato-5-dehydro-2-deoxy-D-gluconate(3-) + H+  (cytosol)
   Genes: (g.2143.peg.1939) and (g.2143.peg.1046)
   MetaNetX MNXR8291

6. 2-Deoxy-5-keto-D-gluconate 6-phosphate aldolase (D5KGPA), EC 4.1.2.29
   6-phosphonato-5-dehydro-2-deoxy-D-gluconate(3-) -> Dihydroxyacetone phosphate + 3-oxopropanoate  (cytosol)
   Genes: g.2143.peg.1404
   MetaNetX MNXR7164

7. D-2,3-Dikety 4-deoxy-epi-inisitol dehydratase (DKDID2), EC 3.7.1.22
   D-2,3-Diketo 4-deoxy-epi-inositol + H2O -> 5-Deoxy glucuronic acid + H+  (cytosol)
   Genes: g.2143.peg.1560
   MetaNetX MNXR75503